One subsystem of AGORA2 Salmonella enterica subsp enterica serovar Enteritidis str CDC 2010K 1795, a genome-scale metabolic model of Salmonella enterica subsp enterica serovar Enteritidis str CDC 2010K 1795, version 2.01: 3 reactions and 2 genes.

reaction | equation | compartment | EC | gene rule | PMID
6, 7-Dihydropteridine Reductase | 6,7-dihydrobiopterin + H+ + NADH -> NAD+ + 5,6,7,8-tetrahydrobiopterin | cytosol | 1.5.1.34 | SEEE1795_RS30440 | -
GTP Cyclohydrolase I | GTP + H2O -> 7,8-dihydroneopterin 3-triphosphate(4-) + Formate + H+ | cytosol | 3.5.4.16 | 886720.3.2794_1.peg | -
NADPH:6, 7-Dihydropteridine Oxidoreductase Ec:1.5.1.34 | 6,7-dihydrobiopterin + H+ + NADPH -> NADP+ + 5,6,7,8-tetrahydrobiopterin | cytosol | - | SEEE1795_RS30440 | -

Subsystem: Tetrahydrobiopterin metabolism